One subsystem of Lactobacillus paralimentarius DSM 13961 = JCM 10707 (Tjmoutinho/Lactobacillus), a genome-scale metabolic model of Companilactobacillus paralimentarius: 11 reactions and 24 genes.
The model file names no subsystems; reactions are grouped by the subsystem or pathway that their identifiers have in BiGG, VMH, KEGG or MetaCyc, so a group may be only a fragment of its pathway.

1. alpha,alpha-Trehalose:orthophosphate beta-D-glucosyltransferase, EC 2.4.1.64
   Phosphate + TRHL <-> D-Glucose + beta-D-Glucose 1-phosphate  (cytosol)
   Genes: (1423765_._3_._peg_._2264 or 1423765_._3_._peg_._37 or 1423765_._3_._peg_._38 or 1423765_._3_._peg_._462) and (1423765_._3_._peg_._2264 or 1423765_._3_._peg_._462)

2. Maltose:phosphate 1-beta-D-glucosyltransferase, EC 2.4.1.8
   Phosphate + Maltose <-> D-Glucose + beta-D-Glucose 1-phosphate  (cytosol)
   Genes: (1423765_._3_._peg_._2264 or 1423765_._3_._peg_._37 or 1423765_._3_._peg_._38 or 1423765_._3_._peg_._462) and (1423765_._3_._peg_._2264 or 1423765_._3_._peg_._462)

3. alpha,alpha-Trehalose-6-phosphate phosphoglucohydrolase, EC 3.2.1.122, 3.2.1.93
   H2O + Trehalose 6-phosphate <-> D-Glucose + D-glucose-6-phosphate  (cytosol)
   Genes: 1423765_._3_._peg_._1419

4. Maltodextrin glucosidase (maltotriose), EC 2.4.1.8, 3.2.1.20
   H2O + Amylotriose <-> D-Glucose + Maltose  (cytosol)
   Genes: 1423765_._3_._peg_._1141 or 1423765_._3_._peg_._1142 or 1423765_._3_._peg_._2526 or 1423765_._3_._peg_._2527 or 1423765_._3_._peg_._49

5. alpha,alpha-Trehalose glucohydrolase, EC 3.2.1.28
   H2O + TRHL <-> 2 D-Glucose  (cytosol)
   Genes: 1423765_._3_._peg_._2251

6. maltose glucohydrolase, EC 3.2.1.20
   H2O + Maltose -> 2 D-Glucose  (cytosol)
   Genes: (1423765_._3_._peg_._1141 or 1423765_._3_._peg_._1142 or 1423765_._3_._peg_._2526 or 1423765_._3_._peg_._2527 or 1423765_._3_._peg_._49) or 1423765_._3_._peg_._39 or 1423765_._3_._peg_._2613

7. beta-D-Glucose 1-phosphate 1,6-phosphomutase, EC 5.4.2.6
   beta-D-Glucose 1-phosphate <-> beta-D-Glucose 6-phosphate  (cytosol)
   Genes: 1423765_._3_._peg_._35 or 1423765_._3_._peg_._35

8. cellobiose glucohydrolase, EC 3.2.1.21
   H2O + CELB -> 2 beta-D-Glucose  (cytosol)
   Genes: 1423765_._3_._peg_._1431 or 1423765_._3_._peg_._1918 or 1423765_._3_._peg_._1919 or 1423765_._3_._peg_._1920 or 1423765_._3_._peg_._2254 or 1423765_._3_._peg_._2615 or 1423765_._3_._peg_._2762

9. 3-phospho-D-glyceroyl-phosphate:alpha-D-glucose-1-phosphate 6-phosphotransferase, EC 2.7.1.106
   H+ + Glucose-1-phosphate + 1,3-Bisphospho-D-glycerate <-> 3-Phosphoglycerate + alpha-D-glucose-1,6-biphosphate  (cytosol)
   Genes: 1423765_._3_._peg_._634

10. Maltose-6'-phosphate 6-phosphoglucohydrolase, EC 3.2.1.122
   H2O + maltose-6-phosphate -> D-Glucose + D-glucose-6-phosphate  (cytosol)
   Genes: 1423765_._3_._peg_._2596 or 1423765_._3_._peg_._2597

11. cellobiose glucohydrolase, EC 3.2.1.21, 3.2.1.74
   H2O + CELB -> 2 D-Glucose  (cytosol)
   Genes: 1423765_._3_._peg_._1431 or 1423765_._3_._peg_._1918 or 1423765_._3_._peg_._1919 or 1423765_._3_._peg_._1920 or 1423765_._3_._peg_._2254 or 1423765_._3_._peg_._2615 or 1423765_._3_._peg_._2762

Genes: 1423765_._3_._peg_._1141, 1423765_._3_._peg_._1142, 1423765_._3_._peg_._2526, 1423765_._3_._peg_._2527, 1423765_._3_._peg_._49, 1423765_._3_._peg_._39, 1423765_._3_._peg_._2613, 1423765_._3_._peg_._2264, 1423765_._3_._peg_._37, 1423765_._3_._peg_._38, 1423765_._3_._peg_._462, 1423765_._3_._peg_._1431, 1423765_._3_._peg_._1918, 1423765_._3_._peg_._1919, 1423765_._3_._peg_._1920, 1423765_._3_._peg_._2254, 1423765_._3_._peg_._2615, 1423765_._3_._peg_._2762, 1423765_._3_._peg_._634, 1423765_._3_._peg_._35, 1423765_._3_._peg_._1419, 1423765_._3_._peg_._2596, 1423765_._3_._peg_._2597, 1423765_._3_._peg_._2251

Subsystem: Starch and sucrose metabolism